Peptidoglycan biosynthesis in Dickeya parazeae Ech586
Subsystem of Dickeya_0 (cgj-tang/MAMBO_MCMC_run), a genome-scale metabolic model of Dickeya parazeae Ech586. It holds 7 reactions and 5 genes.
The model file names no subsystems; reactions are grouped by the subsystem or pathway that their identifiers have in BiGG, VMH, KEGG or MetaCyc, so a group may be only a fragment of its pathway.

- ATP + L-Lysine + UDP-N-acetylmuramoyl-L-alanyl-D-glutamate <=> ADP + Phosphate + H+ + UDP-N-acetylmuramoyl-L-alanyl-D-glutamyl-L-lysine in the cytosol_0. UDP N acetylmuramoyl L alanyl D glutamate L lysine gamma ligase ADP forming (EC 6.3.2.7), encoded by fig|590409.4.peg.493.
- H2O + Bactoprenyl diphosphate => Phosphate + 2 H+ + Undecaprenylphosphate in the cytosol_0. Undecaprenyl-diphosphate phosphohydrolase (EC 3.6.1.27), encoded by fig|590409.4.peg.3373.
- Undecaprenylphosphate + UDPMurAc(oyl-L-Ala-D-gamma-Glu-L-Lys-D-Ala-D-Ala) <=> UMP + MurAc(oyl-L-Ala-D-gamma-Glu-L-Lys-D-Ala-D-Ala)-diphospho- undecaprenol in the cytosol_0. UDPMurAcoyl L Ala D gamma Glu L Lys D Ala D Ala undecaprenyl phosphate phospho N acetylmuramoyl pentapeptide transferase (EC 2.7.8.13), encoded by fig|590409.4.peg.3566.
- Undecaprenylphosphate + UDP-N-acetylmuramoyl-L-alanyl-D-glutamyl-6-carboxy-L-lysyl-D-alanyl- D-alanine <=> UMP + Undecaprenyl-diphospho-N-acetylmuramoyl-L-alanyl-D-glutamyl-meso-2-6-diaminopimeloyl-D-alanyl-D-alanine in the cytosol_0. UDP N acetylmuramoyl L alanyl gamma D glutamyl meso 2 6 diaminopimeloyl D alanyl D alanine undecaprenyl phosphate phospho N acetylmuramoyl pentapeptide transferase (EC 2.7.8.13), encoded by fig|590409.4.peg.3566.
- UDP-N-acetylglucosamine + Undecaprenyl-diphospho-N-acetylmuramoyl-L-alanyl-D-glutamyl-meso-2-6-diaminopimeloyl-D-alanyl-D-alanine <=> UDP + Undecaprenyl-diphospho-N-acetylmuramoyl--N-acetylglucosamine-L-ala-D-glu-meso-2-6-diaminopimeloyl-D-ala-D-ala in the cytosol_0. UDP N acetyl D glucosamine undecaprenyl diphospho N acetylmuramoyl L alanyl gamma D glutamyl meso 2 6 diaminopimeloyl D alanyl D alanine 4 beta N acetylglucosaminlytransferase (EC 2.4.1.227), encoded by fig|590409.4.peg.3563.
- UDP-N-acetylglucosamine + MurAc(oyl-L-Ala-D-gamma-Glu-L-Lys-D-Ala-D-Ala)-diphospho- undecaprenol <=> UDP + Undecaprenyl-diphospho-N-acetylmuramoyl-(N-acetylglucosamine)-L-alanyl-gamma-D-glutamyl-L-lysyl-D-alanyl-D-alanine in the cytosol_0. UDP N acetyl D glucosamine N acetyl alpha D muramyloyl L Ala gamma D Glu L Lys D Ala D Ala diphosphoundecaprenol 4 beta N acetylglucosaminlytransferase (EC 2.4.1.227), encoded by fig|590409.4.peg.3563.
- ATP + NH3 + Undecaprenyl-diphospho-N-acetylmuramoyl-(N-acetylglucosamine)-L-alanyl-gamma-D-glutamyl-L-lysyl-D-alanyl-D-alanine => ADP + Phosphate + H+ + Undecaprenyl-diphospho-N-acetylmuramoyl-(N-acetylglucosamine)-L-alanyl-D-isoglutaminyl-L-lysyl-D-alanyl-D-alanine in the cytosol_0. Undecaprenyl diphospho N acetylmuramoyl N acetylglucosamine L alanyl gamma D glutamyl L lysyl D alanyl D alanine ammonia ligase ADP forming (EC 6.3.5.-), encoded by fig|590409.4.peg.4160.